Pyrimidine metabolism in an organism or community that the file does not name
Subsystem of Model Exported from COBRA Toolbox (HaijiaoShi/BIM), a genome-scale metabolic model of an organism or community that the file does not name. It holds 40 reactions and 6 genes.
The model file names no subsystems; reactions are grouped by the subsystem or pathway that their identifiers have in BiGG, VMH, KEGG or MetaCyc, so a group may be only a fragment of its pathway.

reaction | equation | compartment | EC | gene rule | PMID
R00512: ATP:CMP phosphotransferase | ATP + CMP → ADP + CDP | cytosol | - | - | -
R00512_REV: ATP:CMP phosphotransferase (reversible) | ADP + CDP → ATP + CMP | cytosol | - | - | -
R00440_REV: polyribonucleotide:phosphate cytidylyltransferase (reversible) | RNA + CDP → Orthophosphate | cytosol | - | - | -
R00440: polyribonucleotide:phosphate cytidylyltransferase | Orthophosphate → RNA + CDP | cytosol | - | - | -
R00442_REV: CTP:RNA cytidylyltransferase (DNA-directed); (reversible) | RNA + Pyrophosphate → CTP | cytosol | - | - | -
R00442: CTP:RNA cytidylyltransferase (DNA-directed); | CTP → RNA + Pyrophosphate | cytosol | - | - | -
R00438_REV: polyribonucleotide:phosphate uridylyltransferase (reversible) | RNA + UDP → Orthophosphate | cytosol | - | - | -
R00443_REV: UTP:RNA uridylyltransferase (reversible) | RNA + Pyrophosphate → UTP | cytosol | - | - | -
R00443: UTP:RNA uridylyltransferase | UTP → RNA + Pyrophosphate | cytosol | - | - | -
R00969_REV: P1,P4-bis(5'-uridyl)-tetraphosphate uridylohydrolase (reversible) | UMP + UTP → P1,P4-Bis(5'-uridyl) tetraphosphate; + H2O | cytosol | - | - | -
R00969: P1,P4-bis(5'-uridyl)-tetraphosphate uridylohydrolase | P1,P4-Bis(5'-uridyl) tetraphosphate; + H2O → UMP + UTP | cytosol | - | - | -
R00158: ATP:UMP phosphotransferase | ATP + UMP → ADP + UDP | cytosol | - | - | -
UTCY_No1: UTP:cytidine 5-phosphotransferase (No1) | Cytidine + UTP + 0.038938 prot_AOT13_RS17215 → CMP + UDP | cytosol | 2.7.1.48 | RTMO04933 | -
UTUP_No1: UTP:uridine 5-phosphotransferase (No1) | Uridine + UTP + 0.056489 prot_AOT13_RS17215 → UDP + UMP | cytosol | 2.7.1.48 | RTMO04933 | -
R00438: polyribonucleotide:phosphate uridylyltransferase | Orthophosphate → RNA + UDP | cytosol | - | - | -
R00158_REV: ATP:UMP phosphotransferase (reversible) | ADP + UDP → ATP + UMP | cytosol | - | - | -
BUPN: N-Carbamoyl-beta-alanine amidohydrolase | 3-Ureidopropionate + H2O + H+ → beta-Alanine + CO2 + Ammonium | cytosol | 3.5.1.6 | RTMO01367 | -
DHPD: 5,6-Dihydrouracil amidohydrolase | 5,6-Dihydrouracil + H2O → 3-Ureidopropionate | cytosol | 3.5.2.2 | RTMO01371 | -
DHPD_REV_No1: 5,6-Dihydrouracil amidohydrolase (reversible) (No1) | 3-Ureidopropionate + 0.09917 prot_AOT13_RS10090 → 5,6-Dihydrouracil + H2O | cytosol | 3.5.2.2 | RTMO01371 | -
R00977: 5,6-dihydrouracil:NAD+ oxidoreductase | 5,6-Dihydrouracil + NAD+ → H+ + NADH + Uracil | cytosol | - | - | -
R00977_REV: 5,6-dihydrouracil:NAD+ oxidoreductase (reversible) | H+ + NADH + Uracil → 5,6-Dihydrouracil + NAD+ | cytosol | - | - | -
R01414: 5,6-dihydrothymine:NAD+ oxidoreductase | 5,6-Dihydrothymine; + NAD+ → Thymine; + H+ + NADH | cytosol | - | - | -
R01414_REV: 5,6-dihydrothymine:NAD+ oxidoreductase (reversible) | Thymine; + H+ + NADH → 5,6-Dihydrothymine; + NAD+ | cytosol | - | - | -
R01665: ATP:dCMP phosphotransferase | ATP + dCMP → ADP + dCDP | cytosol | - | - | -
R01665_REV: ATP:dCMP phosphotransferase (reversible) | ADP + dCDP → ATP + dCMP | cytosol | - | - | -
DCMPDA_No1: dCMP aminohydrolase (No1) | dCMP + H2O + H+ + 0.013883 prot_AOT13_RS17065 → dUMP + Ammonium | cytosol | 3.5.4.12 | RTMO12345 | -
R02099_REV: ATP:deoxyuridine 5'-phosphotransferase (reversible) | ADP + dUMP → ATP + Deoxyuridine | cytosol | - | - | -
R02099: ATP:deoxyuridine 5'-phosphotransferase | ATP + Deoxyuridine → ADP + dUMP | cytosol | - | - | -
R01567: ATP:thymidine 5'-phosphotransferase | ATP + Thymidine → ADP + dTMP | cytosol | - | - | -
R01567_REV: ATP:thymidine 5'-phosphotransferase (reversible) | ADP + dTMP → ATP + Thymidine | cytosol | - | - | -
R00377: Deoxycytidine triphosphate:DNA deoxynucleotidyltransferase (DNA-directed) | dCTP → DNA + Pyrophosphate | cytosol | - | - | -
R00377_REV: Deoxycytidine triphosphate:DNA deoxynucleotidyltransferase (DNA-directed) (reversible) | DNA + Pyrophosphate → dCTP | cytosol | - | - | -
R00378_REV: deoxythymidine triphosphate:DNA deoxynucleotidyltransferase (DNA-directed) (reversible) | DNA + Pyrophosphate → dTTP | cytosol | - | - | -
R00378: deoxythymidine triphosphate:DNA deoxynucleotidyltransferase (DNA-directed) | dTTP → DNA + Pyrophosphate | cytosol | - | - | -
PYK5_No1: ITP:pyruvate 2-O-phosphotransferase (No1) | ITP + Pyruvate + 0.0013946 prot_AOT13_RS18170 → IDP + Phosphoenolpyruvate | cytosol | 2.7.1.40 | RTMO02253 | - Closed in the default model.
PYK5_REV_No1: ITP:pyruvate 2-O-phosphotransferase (reversible) (No1) | IDP + Phosphoenolpyruvate + 0.003233 prot_AOT13_RS18170 → ITP + Pyruvate | cytosol | 2.7.1.40 | RTMO02253 | -
ITCY_No1: ITP:cytidine 5-phosphotransferase (No1) | Cytidine + ITP + 0.038938 prot_AOT13_RS17215 → CMP + IDP | cytosol | 2.7.1.48 | RTMO04933 | -
URIK3_No1: ITP:uridine 5-phosphotransferase (No1) | ITP + Uridine + 0.046698 prot_AOT13_RS17215 → IDP + UMP | cytosol | 2.7.1.48 | RTMO04933 | -
PYNP1_No1: Cytidine:orthophosphate alpha-D-ribosyltransferase (No1) | Cytosine + Ribose 1-phosphate + 0.18572 prot_AOT13_RS16140 → Cytidine + H+ + Orthophosphate | cytosol | 2.4.2.2 | RTMO01096 | -
PYNP1_REV_No1: Cytidine:orthophosphate alpha-D-ribosyltransferase (reversible) (No1) | Cytidine + H+ + Orthophosphate + 0.42189 prot_AOT13_RS16140 → Cytosine + Ribose 1-phosphate | cytosol | 2.4.2.2 | RTMO01096 | -